Citric Acid Cycle in an organism or community that the file does not name
Subsystem of iBWG_1329 (pascalaldo/bigg_models_data), a genome-scale metabolic model of an organism or community that the file does not name. It holds 14 reactions and 21 genes.
The model file names no subsystems; reactions are grouped by the subsystem or pathway that their identifiers have in BiGG, VMH, KEGG or MetaCyc, so a group may be only a fragment of its pathway.

reaction | equation | compartment | EC | gene rule | PMID
FRD3: fumarate reductase | 2-Demethylmenaquinol 8 + Fumarate → 2-Demethylmenaquinone 8 + Succinate | cytosol | 1.3.99.1 | BWG_3866 and BWG_3867 and BWG_3868 and BWG_3869 | -
SUCOAS: succinyl-CoA synthetase (ADP-forming) | ATP + CoA + Succinate ⇌ ADP + Phosphate + Succinyl-CoA | cytosol | 6.2.1.5 | BWG_0586 and BWG_0587 | -
FUM: fumarase | Fumarate + H2O ⇌ L-Malate | cytosol | 4.2.1.2 | BWG_1427 or BWG_1426 | -
MDH: malate dehydrogenase | L-Malate + NAD+ ⇌ H+ + NADH + Oxaloacetate | cytosol | 1.1.1.299, 1.1.1.37 | BWG_2937 | -
CS: citrate synthase | Acetyl-CoA + H2O + Oxaloacetate → Citrate + CoA + H+ | cytosol | 2.3.3.1, 2.3.3.16, 2.3.3.3 | BWG_0579 | -
ACONTa: aconitase (half-reaction A, Citrate hydro-lyase) | Citrate ⇌ cis-Aconitate + H2O | cytosol | 4.2.1.3 | BWG_0111 or BWG_1107 | -
ACONTb: aconitase (half-reaction B, Isocitrate hydro-lyase) | cis-Aconitate + H2O ⇌ Isocitrate | cytosol | 4.2.1.3 | BWG_0111 or BWG_1107 | -
ICDHyr: isocitrate dehydrogenase (NADP) | Isocitrate + NADP+ ⇌ 2-Oxoglutarate + CO2 + NADPH | cytosol | 1.1.1.42 | BWG_0984 | -
AKGDH: 2-Oxogluterate dehydrogenase | 2-Oxoglutarate + CoA + NAD+ → CO2 + NADH + Succinyl-CoA | cytosol | 1.2.1.52, 1.2.4.2, 1.8.1.4 | BWG_0109 and BWG_0584 and BWG_0585 | -
CITL: Citrate lyase | Citrate → Acetate + Oxaloacetate | cytosol | 4.1.3.6 | (BWG_0488 and BWG_0489 and BWG_0490) and BWG_0487 | -
MOX: malate oxidase | L-Malate + O2 ⇌ Hydrogen peroxide + Oxaloacetate | cytosol | 1.1.5.4 | - | -
MDH2: Malate dehydrogenase (ubiquinone 8 as acceptor) | L-Malate + Ubiquinone-8 → Oxaloacetate + Ubiquinol-8 | cytosol | - | BWG_1984 | -
MDH3: Malate dehydrogenase (menaquinone 8 as acceptor) | L-Malate + Menaquinone 8 → Menaquinol 8 + Oxaloacetate | cytosol | - | BWG_1984 | -
FRD2: fumarate reductase | Fumarate + Menaquinol 8 → Menaquinone 8 + Succinate | cytosol | - | BWG_3866 and BWG_3867 and BWG_3868 and BWG_3869 | -